Pentose phosphate pathway in Kangiella geojedonensis
Subsystem of KBase model GCF_000981765.1, a genome-scale metabolic model of Kangiella geojedonensis. It holds 4 reactions and 4 genes.
The model file names no subsystems; reactions are grouped by the subsystem or pathway that their identifiers have in BiGG, VMH, KEGG or MetaCyc, so a group may be only a fragment of its pathway.

1. Sedoheptulose-7-phosphate:D-glyceraldehyde-3-phosphate glycolaldehyde transferase, EC 2.2.1.1
   Glyceraldehyde3-phosphate + Sedoheptulose7-phosphate <-> ribose-5-phosphate + D-Xylulose5-phosphate  (cytosol)
   Genes: TQ33_RS00540

2. D-ribose-5-phosphate aldose-ketose-isomerase, EC 5.3.1.6
   ribose-5-phosphate <-> D-Ribulose5-phosphate  (cytosol)
   Genes: TQ33_RS00585

3. D-Ribulose-5-phosphate 3-epimerase, EC 5.1.3.1
   D-Ribulose5-phosphate <-> D-Xylulose5-phosphate  (cytosol)
   Genes: TQ33_RS00285

4. ATP:D-ribose-5-phosphate diphosphotransferase, EC 2.7.6.1
   ATP + ribose-5-phosphate <-> AMP + H+ + PRPP  (cytosol)
   Genes: TQ33_RS08890